One subsystem of Model Exported from COBRA Toolbox (emilpaulitz/PCM), a genome-scale metabolic model of an organism or community that the file does not name: 7 reactions and 2 genes.

1. pyridoxamine-5'-phosphate:oxygen oxidoreductase (deaminating), EC 1.4.3.5
   H2O, water + O2, oxygen + H+, proton + Pyridoxamine phosphate → Ammonia + Hydrogen peroxide + Pyridoxal phosphate  (chloroplast)
   Genes: At5g49970
   Note: Imported from aragem model, gpr from Uniprot

2. pyridoxine 5'-phosphate:oxygen oxidoreductase, EC 1.4.3.5
   O2, oxygen + Pyridoxine phosphate → Hydrogen peroxide + Pyridoxal phosphate  (chloroplast)
   Genes: At5g49970
   Note: Imported from aragem model, gpr from Uniprot

3. pyridoxine:NADP+ 4-oxidoreductase, EC 1.1.1.65
   NADP+ + Pyridoxine ⇌ NADPH + H+, proton + Pyridoxal  (chloroplast)
   Genes: At5g53580
   Note: Imported from aragem model, gpr from Uniprot

4. ATP:pyridoxal 5'-phosphotransferase, EC 2.7.1.35
   Adenosine 5-triphosphate + H+, proton + Pyridoxal → Adenosine 5-diphosphate + Pyridoxal phosphate  (chloroplast)
   Note: Imported from aragem model, gpr from Uniprot

5. ATP:pyridoxine 5'-phosphotransferase, EC 2.7.1.35
   Adenosine 5-triphosphate + H+, proton + Pyridoxine → Adenosine 5-diphosphate + Pyridoxine phosphate  (chloroplast)
   Note: Imported from aragem model, gpr from Uniprot

6. pyridoxine-5'-phosphate phosphohydrolase, EC 3.1.3.74
   H2O, water + Pyridoxine phosphate → Orthophosphate + 2 H+, proton + Pyridoxine  (chloroplast)
   Note: Imported from aragem model, gpr from Uniprot

7. ATP:pyridoxal 5'-phosphotransferase, EC 2.7.1.35
   Adenosine 5-triphosphate + H+, proton + Pyridoxamine → Adenosine 5-diphosphate + Pyridoxamine phosphate  (chloroplast)
   Note: Imported from aragem model, gpr from Uniprot

Subsystem: MetaCyc:pyridoxal 5'-phosphate salvage II (plants)